One subsystem of Model Exported from COBRA Toolbox (emilpaulitz/PCM), a genome-scale metabolic model of an organism or community that the file does not name: 16 reactions and 9 genes.

- Cysteine + [Enzyme]-cysteine ⇌ L-Alanine + [Enzyme]-S-sulfanylcysteine in the chloroplast. L-cysteine:[enzyme]-cysteine sulfurtransferase (EC 2.8.1.7), encoded by ATAre_1_1G17340.
- Adenosine 5-triphosphate + 5-phosphoribosyl-N-formyl glycineamidine → Adenosine 5-diphosphate + Orthophosphate + H+, proton + 5-Aminoimidazole ribonucleotide in the chloroplast. 2-Formamido-5-phospo-ribosyl acetamide cyclo-ligase (EC 6.3.3.1), encoded by ATAre_1_3G50050.
- H+, proton + 4-Amino-5-hydroxymethyl-2-methylpyrimidine diphosphate + 4-Methyl-5-(2-phosphooxyethyl)thiazole → Diphosphate, Pyrophosphate + Thiamin monophosphate in the chloroplast. 2-methyl-4-amino-5-hydroxymethylpyrimidine-diphosphate:4-methyl-5-(2-phosphoethyl)-thiazole 2-methyl-4-aminopyridine-5-methenyltransferase (EC 2.5.1.3), encoded by At1g22940. Imported from aragem model, gpr from Uniprot
- 4-Amino-5-hydroxymethyl-2-methylpyrimidine diphosphate + 2-(2-Carboxy-4-methylthiazol-5-yl)ethyl phosphate ⇌ CO2, carbon dioxide + Diphosphate, Pyrophosphate + H+, proton + Thiamin monophosphate in the chloroplast. 2-methyl-4-amino-5-hydroxymethylpyrimidine-diphosphate:2-(2-carboxy-4-methylthiazol-5-yl)ethyl phosphate 2-methyl-4-aminopyrimidine-5-methenyltransferase (EC 2.5.1.3), encoded by At1g22940.
- Adenosine 5-triphosphate + H+, proton + 4-Amino-5-hydroxymethyl-2-methylpyrimidine → Adenosine 5-diphosphate + 4-Amino-2-methyl-5-(phosphooxymethyl)pyrimidine in the chloroplast. ATP:4-amino-5-hydroxymethyl-2-methylpyrimidine 5-phosphotransferase (EC 2.7.1.49), encoded by At1g22940. Imported from aragem model, gpr from Uniprot
- Adenosine 5-triphosphate + 4-Amino-2-methyl-5-(phosphooxymethyl)pyrimidine → Adenosine 5-diphosphate + 2 H+, proton + 4-Amino-5-hydroxymethyl-2-methylpyrimidine diphosphate in the chloroplast. ATP:4-amino-2-methyl-5-phosphomethylpyrimidine phosphotransferase (EC 2.7.4.7), encoded by A0A0B2SKQ5. Imported from aragem model, gpr from Uniprot
- S-Adenosylmethionine + 5-Aminoimidazole ribonucleotide ⇌ Formate + L-Methionine + H+, proton + 5'-Deoxyadenosine + 4-Amino-2-methyl-5-(phosphooxymethyl)pyrimidine + CO in the chloroplast. 5-amino-1-(5-phospho-D-ribosyl)imidazole formate-lyase (decarboxylating, 4-amino-2-methyl-5-phosphomethylpyrimidine-forming) (EC 4.1.99.17), encoded by At2g29630.
- NAD+ + Glycine + H+, proton + [Protein]-L-cysteine → 3 H2O, water + ADP-5-ethyl-4-methylthiazole-2-carboxylate + Nicotinamide + [Protein]-dehydroalanine in the chloroplast. NAD+:glycine ADP-D-ribosyltransferase (dehydroalanine-producing) (EC 2.4.2.60), encoded by At5g54770.
- H2O, water + Thiamin monophosphate → Orthophosphate + Thiamine in the chloroplast. thiamin monophosphate phosphohydrolase (EC 3.1.3.1, 3.1.3.100, 3.1.3.2), no gene assigned. Imported from aragem model, gpr from Uniprot
- Adenosine 5-triphosphate + Thiamine → Adenosine 5-monophosphate + ThPP, Thiamine pyrophosphate + H+, proton in the chloroplast. ATP:thiamine diphosphotransferase (EC 2.7.6.2), encoded by GRMZM2G031461_T01.CDS. Evidence and GPR from Uniprot or BRENDA
- H2O, water + ADP-5-ethyl-4-methylthiazole-2-carboxylate ⇌ Adenosine 5-monophosphate + 2 H+, proton + 2-(2-Carboxy-4-methylthiazol-5-yl)ethyl phosphate in the chloroplast. R10711, encoded by At5g54770.
- H+, proton + Hydrosulfide + [Protein]-dehydroalanine → [Protein]-L-cysteine in the chloroplast. unknown reaction; added to make thiamine phostphate biosynthesis possible, no gene assigned.
- H2O, water + ThPP, Thiamine pyrophosphate ⇌ Orthophosphate + H+, proton + Thiamin monophosphate in the chloroplast. thiamin diphosphate phosphohydrolase (EC 3.6.1.15), encoded by unknown gene. Enzyme unknown. Rxn required for thiamine metabolism
- Adenosine 5-triphosphate + Thiamin monophosphate → Adenosine 5-diphosphate + ThPP, Thiamine pyrophosphate in the chloroplast. ATP:thiamin-phosphate phosphotransferase (EC 2.7.4.16), encoded by unknown gene. Evidence and GPR from Uniprot or BRENDA
- H2O, water + Thiamine → H+, proton + 4-Amino-5-hydroxymethyl-2-methylpyrimidine + 5-(2-Hydroxyethyl)-4-methylthiazole in the chloroplast. thiamin hydrolase (EC 3.5.99.2), encoded by unknown gene. Evidence and GPR from Uniprot or BRENDA
- Adenosine 5-triphosphate + 5-(2-Hydroxyethyl)-4-methylthiazole → Adenosine 5-diphosphate + H+, proton + 4-Methyl-5-(2-phosphooxyethyl)thiazole in the chloroplast. ATP:4-methyl-5-(2-hydroxyethyl)thiazole 2-phosphotransferase (EC 2.7.1.50), encoded by GRMZM2G018375_T01.CDS or GRMZM2G018375_T02.CDS. Evidence and GPR from Uniprot or BRENDA

Subsystem: Thiamine metabolism